De Novo Triacylglycerol Biosynthesis TG(22:0/16:0/i-18:0) (SMP0036115, PW037017)

Organism: Homo sapiens
Category: Metabolite Pathway / Metabolic

Reactions and transport:
1. NADH + Dihydroxyacetone phosphate + Hydrogen Ion => NAD + Glycerol 3-phosphate; catalysed by Glycerol-3-phosphate dehydrogenase [NAD(+)], cytoplasmic (GPD1)
2. Docosanoyl-CoA + Glycerol 3-phosphate => Coenzyme A + LPA(22:0/0:0); catalysed by Glycerol-3-phosphate acyltransferase 1, mitochondrial (GPAM)
3. Palmityl-CoA + LPA(22:0/0:0) => Coenzyme A + PA(22:0/16:0); catalysed by 1-acyl-sn-glycerol-3-phosphate acyltransferase alpha (AGPAT1)
4. Water + PA(22:0/16:0) => DG(22:0/16:0/0:0) + Phosphate; catalysed by Phosphatidate phosphatase LPIN1 (LPIN1)
5. DG(22:0/16:0/0:0) + Isooctadecanoyl-CoA => Coenzyme A + TG(22:0/16:0/i-18:0); catalysed by Diacylglycerol O-acyltransferase 1 (DGAT1)

Linked pathways:
Glycolysis via Dihydroxyacetone phosphate

Proteins:
Glycerol-3-phosphate acyltransferase 1, mitochondrial (GPAM, Q9HCL2); Glycerol-3-phosphate dehydrogenase [NAD(+)], cytoplasmic (GPD1, P21695); 1-acyl-sn-glycerol-3-phosphate acyltransferase alpha (AGPAT1, Q99943); Diacylglycerol O-acyltransferase 1 (DGAT1, O75907); Phosphatidate phosphatase LPIN1 (LPIN1, Q14693)

Metabolites:
Coenzyme A; DG(22:0/16:0/0:0); Dihydroxyacetone phosphate; Docosanoyl-CoA; Glycerol 3-phosphate; Hydrogen Ion; Isooctadecanoyl-CoA; LPA(22:0/0:0); NAD; NADH; PA(22:0/16:0); Palmityl-CoA; Phosphate; TG(22:0/16:0/i-18:0); Water

Description:
A triglyceride (TG, triacylglycerol, TAG, or triacylglyceride) is an ester derived from glycerol and three fatty acids. Triglycerides are the main constituents of body fat in humans and other animals, as well as vegetable fat. They are also present in the blood to enable the bidirectional transference of adipose fat and blood glucose from the liver, and are a major component of human skin oils. (Wikipedia) De novo biosynthesis of triglycerides is also known as the phosphatidic acid pathway, and it is mainly associated with the liver and adipose tissue. All membrane-localized enzymes are coloured dark green in the image. First, dihydroxyacetone phosphate (or glycerone phosphate) from glycolysis is used by the cytosolic enzyme glycerol-3-phosphate dehydrogenase [NAD(+)] to synthesize sn-glycerol 3-phosphate. Second, the mitochondrial outer membrane enzyme glycerol-3-phosphate acyltransferase esterifies an acyl-group to the sn-1 position of sn-glycerol 3-phosphate to form 1-acyl-sn-glycerol 3-phosphate (lysophosphatidic acid or LPA). The next three steps are localized to the endoplasmic reticulum membrane. The enzyme 1-acyl-sn-glycerol-3-phosphate acyltransferase converts LPA into phosphatidic acid (1,2-diacyl-sn-glycerol 3-phosphate) by esterifying an acyl-group to the sn-2 position of the glycerol backbone. Next, magnesium-dependent phosphatidate phosphatase catalyzes the conversion of phosphatidic acid into diacylglycerol. Last, the enzyme diacylglycerol O-acyltransferase synthesizes triacylglycerol from diacylglycerol and a fatty acyl-CoA.

References:
PMID 18238778, PMID 21873652, PMID 16214399, PMID 8944226, PMID 24549054, PMID 7772607, PMID 14702039, PMID 17974005